One subsystem of AGORA2 Klebsiella pneumoniae UHKPC81, a genome-scale metabolic model of Klebsiella pneumoniae UHKPC81, version 2.01: 18 reactions and 27 genes.
Reactions are grouped by the subsystem they have in other AGORA2 strains.

reaction | equation | compartment | EC | gene rule | PMID
ATP:2-deoxy-5-hydroxymethylcytidine-5-diphosphate phosphotransferase | 2-Deoxy-5-hydroxymethylcytidine-5-diphosphate + ATP ⇌ 2-Deoxy-5-hydroxymethylcytidine-5-triphosphate + ADP | cytoplasm | - | WP_004144312.1 | -
Cytosine Deaminase | cytosine + Water + proton → Ammonium + uracil | cytoplasm | 3.5.4.1 | HK36_RS08195 or HK36_RS00415 or HK36_RS12750 or WP_020802490.1 or WP_004178999.1 | -
Pyrimidine-Nucleoside Phosphorylase (Uracil) | hydrogenphosphate + Uridine ⇌ alpha-D-Ribose 1-phosphate + uracil | cytoplasm | 2.4.2.2, 2.4.2.3 | HK36_RS19840 or WP_002883419.1 | -
dCTP aminohydrolase (dUMP-forming) | dCTP + 2 Water → dUMP + Ammonium + Diphosphate | cytoplasm | - | WP_002912869.1 or HK36_RS22935 | -
5-Nucleotidase (dUMP) | dUMP + Water → Deoxyuridine + hydrogenphosphate | cytoplasm | 3.1.3.5, 3.1.3.89 | HK36_RS06770 or HK36_RS03350 or HK36_RS21180 | -
Dihydropyrimidinase (5, 6-Dihydrouracil) | 5,6-dihydrouracil + Water → N-carbamoyl-beta-alaninate + proton | cytoplasm | 3.5.2.2 | HK36_RS22755 or HK36_RS10360 or HK36_RS13150 or HK36_RS0126315 or HK36_RS19670 | -
B-Ureidopropionase | N-carbamoyl-beta-alaninate + Water + 2 proton → beta-alanine + Carbon dioxide + Ammonium | cytoplasm | 3.5.1.6 | HK36_RS05685 | -
Dihydropyrimidinase (Dihydrothymine) | 5,6-dihydrothymine + Water → 3-Ureidoisobutyrate + proton | cytoplasm | 3.5.2.2 | HK36_RS19670 or HK36_RS13150 or HK36_RS0126315 or HK36_RS22755 or HK36_RS10360 | -
Beta-Ureidopropionase (D-3-Amino-Isobutanoate Forming) | 3-Ureidoisobutyrate + Water + 2 proton → D-3-Amino-isobutanoate + Carbon dioxide + Ammonium | cytoplasm | - | HK36_RS05685 | -
DUTP Diphosphatase | dUTP + Water → dUMP + proton + Diphosphate | cytoplasm | 3.6.1.-, 3.6.1.23, 3.6.1.9 | HK36_RS16330 or WP_004145270.1 or WP_004141974.1 or HK36_RS09795 or WP_004144532.1 | -
5-Methylcytosine aminohydrolase | 5-Methylcytosine + Water + proton → Ammonium + Thymine | cytoplasm | 3.5.4.1 | WP_020802490.1 or WP_004178999.1 or HK36_RS12750 or HK36_RS00415 or HK36_RS08195 | -
Thymidine Phosphorylase | hydrogenphosphate + Thymidine ⇌ 2-Deoxy-D-ribose 1-phosphate + Thymine | cytoplasm | 2.4.2.2, 2.4.2.4 | WP_020802798.1 or HK36_RS02205 | -
5-Nucleotidase (UMP) | Water + UMP → hydrogenphosphate + Uridine | cytoplasm | 3.1.3.5 | HK36_RS03350 or HK36_RS06770 | -
5-Nucleotidase (dCMP) | dCMP + Water → Deoxycytidine + hydrogenphosphate | cytoplasm | 3.1.3.5, 3.1.3.89 | HK36_RS06770 or HK36_RS03350 | -
Deoxycytidine Deaminase | Deoxycytidine + Water + proton → Deoxyuridine + Ammonium | cytoplasm | 3.5.4.5 | WP_002912869.1 or HK36_RS22935 or HK36_RS06890 | -
5-Nucleotidase (CMP) | CMP + Water → Cytidine + hydrogenphosphate | cytoplasm | 3.1.3.5, 3.1.3.91 | HK36_RS03350 or HK36_RS06770 | -
Cytidine Deaminase | Cytidine + Water + proton → Ammonium + Uridine | cytoplasm | 3.5.4.5 | HK36_RS22935 or WP_002912869.1 or HK36_RS06890 | -
5-Nucleotidase (dTMP) | dTMP + Water → hydrogenphosphate + Thymidine | cytoplasm | 3.1.3.35, 3.1.3.5, 3.1.3.89 | HK36_RS03350 or HK36_RS06770 | -

Subsystem: Pyrimidine catabolism